BiGGr 562_45705: Membrane Lipid Metabolism
Organism: Escherichia coli (genome 562.45705)
43 reactions and 16 genes.
The model file names no subsystems; reactions are grouped by the subsystem or pathway that their identifiers have in BiGG, VMH, KEGG or MetaCyc, so a group may be only a fragment of its pathway.

1. Acyl-CoA dehydrogenase (octadecanoyl-CoA) (__Ecoli_panGEMs__ACOAD8f)
   Flavin adenine dinucleotide oxidized + stearoyl-CoA(4-) <=> FADH2(2-) + trans-2-octadecenoyl-CoA(4-)  (cytosol)
   Genes: OOMANIEK_01564

2. Acyl-CoA dehydrogenase (hexadecanoyl-CoA) (__Ecoli_panGEMs__ACOAD7f)
   Flavin adenine dinucleotide oxidized + palmitoyl-CoA(4-) <=> FADH2(2-) + (E)-hexadec-2-enoyl-CoA(4-)  (cytosol)
   Genes: OOMANIEK_01564

3. Acyl-CoA dehydrogenase (dodecanoyl-CoA) (__Ecoli_panGEMs__ACOAD5f)
   Flavin adenine dinucleotide oxidized + lauroyl-CoA(4-) <=> trans-dodec-2-enoyl-CoA(4-) + FADH2(2-)  (cytosol)
   Genes: OOMANIEK_01564

4. 3-hydroxyacyl-CoA dehydratase (3-hydroxydodecanoyl-CoA) (ECOAH5), EC 4.2.1.17, 4.2.1.74
   (S)-3-hydroxylauroyl-CoA(4-) <=> trans-dodec-2-enoyl-CoA(4-) + water  (cytosol)
   Genes: OOMANIEK_04294 or OOMANIEK_00425
   Rhea 31075

5. Acyl-CoA dehydrogenase (octanoyl-CoA) (__Ecoli_panGEMs__ACOAD3f)
   Flavin adenine dinucleotide oxidized + octanoyl-CoA(4-) <=> FADH2(2-) + trans-oct-2-enoyl-CoA(4-)  (cytosol)
   Genes: OOMANIEK_01564

6. Acyl-CoA dehydrogenase (hexanoyl-CoA) (__Ecoli_panGEMs__ACOAD2f)
   Flavin adenine dinucleotide oxidized + hexanoyl-CoA(4-) <=> FADH2(2-) + trans-hex-2-enoyl-CoA(4-)  (cytosol)
   Genes: OOMANIEK_01564

7. Acyl-CoA dehydrogenase (decanoyl-CoA) (__Ecoli_panGEMs__ACOAD4f)
   Flavin adenine dinucleotide oxidized + decanoyl-CoA(4-) <=> trans-dec-2-enoyl-CoA(4-) + FADH2(2-)  (cytosol)
   Genes: OOMANIEK_01564

8. 3-hydroxyacyl-CoA dehydratase (3-hydroxydecanoyl-CoA) (ECOAH4), EC 4.2.1.17, 4.2.1.74
   (S)-3-hydroxydecanoyl-CoA(4-) <=> trans-dec-2-enoyl-CoA(4-) + water  (cytosol)
   Genes: OOMANIEK_04294 or OOMANIEK_00425
   Rhea 31191

9. Acyl-CoA dehydrogenase (tetradecanoyl-CoA) (__Ecoli_panGEMs__ACOAD6f)
   Flavin adenine dinucleotide oxidized + myristoyl-CoA(4-) <=> FADH2(2-) + trans-tetradec-2-enoyl-CoA(4-)  (cytosol)
   Genes: OOMANIEK_01564

10. Acyl-CoA dehydrogenase (butanoyl-CoA) (__Ecoli_panGEMs__ACOAD1fr)
   crotonoyl-CoA(4-) + FADH2(2-) => Flavin adenine dinucleotide oxidized + butyryl-CoA(4-)  (cytosol)
   Genes: OOMANIEK_03475

11. acetyl-CoA C-acyltransferase (butanoyl-CoA) (r) (ACACT2r), EC 2.3.1.16, 2.3.1.9
   acetyl-CoA(4-) + butyryl-CoA(4-) <=> 3-oxohexanoyl-CoA(4-) + coenzyme A(4-)  (cytosol)
   Genes: OOMANIEK_04295 or OOMANIEK_00426
   Rhea 31111

12. 3-hydroxyacyl-CoA dehydrogenase (3-oxohexanoyl-CoA) (HACD2i), EC 1.1.1.211, 1.1.1.35
   3-oxohexanoyl-CoA(4-) + hydron + NADH(2-) <=> (S)-3-hydroxyhexanoyl-CoA(4-) + NAD(1-)  (cytosol)
   Genes: OOMANIEK_00425 or OOMANIEK_04294
   Rhea 31143

13. 3-hydroxyacyl-CoA dehydratase (3-hydroxyhexanoyl-CoA) (ECOAH2), EC 4.2.1.17, 4.2.1.74
   (S)-3-hydroxyhexanoyl-CoA(4-) <=> water + trans-hex-2-enoyl-CoA(4-)  (cytosol)
   Genes: OOMANIEK_04294 or OOMANIEK_00425
   Rhea 30547

14. 3-hydroxyacyl-CoA dehydrogenase (3-oxotetradecanoyl-CoA) (HACD6i), EC 1.1.1.211, 1.1.1.35
   3-oxotetradecanoyl-CoA(4-) + hydron + NADH(2-) <=> (S)-3-hydroxytetradecanoyl-CoA(4-) + NAD(1-)  (cytosol)
   Genes: OOMANIEK_00425 or OOMANIEK_04294
   Rhea 31167

15. 3-hydroxyacyl-CoA dehydratase (3-hydroxytetradecanoyl-CoA) (ECOAH6), EC 4.2.1.17, 4.2.1.74
   (S)-3-hydroxytetradecanoyl-CoA(4-) <=> water + trans-tetradec-2-enoyl-CoA(4-)  (cytosol)
   Genes: OOMANIEK_04294 or OOMANIEK_00425
   Rhea 31171

16. 3-cis-2-trans-enoyl-CoA isomerase (CTECOAI6), EC 5.3.3.8
   (9Z)-myristoleoyl-CoA(4-) <=> trans-tetradec-2-enoyl-CoA(4-)  (cytosol)
   Genes: OOMANIEK_00425

17. 3-hydroxyacyl-CoA dehydrogenase (3-oxodecanoyl-CoA) (HACD4), EC 1.1.1.211, 1.1.1.35
   3-oxodecanoyl-CoA(4-) + hydron + NADH(2-) <=> (S)-3-hydroxydecanoyl-CoA(4-) + NAD(1-)  (cytosol)
   Genes: OOMANIEK_00425 or OOMANIEK_04294
   Rhea 31187

18. 3-hydroxyacyl-CoA dehydrogenase (3-oxododecanoyl-CoA) (HACD5), EC 1.1.1.211, 1.1.1.35
   3-oxolauroyl-CoA(4-) + hydron + NADH(2-) <=> (S)-3-hydroxylauroyl-CoA(4-) + NAD(1-)  (cytosol)
   Genes: OOMANIEK_00425 or OOMANIEK_04294
   Rhea 31179

19. 3-hydroxyacyl-CoA dehydrogenase (3-oxohexadecanoyl-CoA) (HACD7), EC 1.1.1.211, 1.1.1.35
   3-oxopalmitoyl-CoA(4-) + hydron + NADH(2-) <=> (S)-3-hydroxypalmitoyl-CoA(4-) + NAD(1-)  (cytosol)
   Genes: OOMANIEK_04294 or OOMANIEK_00425
   Rhea 31159

20. 3-hydroxyacyl-CoA dehydratase (3-hydroxyhexadecanoyl-CoA) (ECOAH7), EC 4.2.1.17, 4.2.1.74
   (S)-3-hydroxypalmitoyl-CoA(4-) <=> water + (E)-hexadec-2-enoyl-CoA(4-)  (cytosol)
   Genes: OOMANIEK_04294 or OOMANIEK_00425
   Rhea 31163

21. 3-cis-2-trans-enoyl-CoA isomerase (CTECOAI7), EC 5.3.3.8
   palmitoleoyl-CoA(4-) <=> (E)-hexadec-2-enoyl-CoA(4-)  (cytosol)
   Genes: OOMANIEK_00425
   Rhea 28771

22. 3-hydroxyacyl-CoA dehydrogenase (acetoacetyl-CoA) (HACD1i), EC 1.1.1.35
   acetoacetyl-CoA(4-) + hydron + NADH(2-) <=> (S)-3-hydroxybutanoyl-CoA(4-) + NAD(1-)  (cytosol)
   Genes: OOMANIEK_00425 or OOMANIEK_04294
   Rhea 30799

23. 3-hydroxyacyl-CoA dehydratase (3-hydroxybutanoyl-CoA) (ECOAH1), EC 4.2.1.150, 4.2.1.17, 4.2.1.55
   (S)-3-hydroxybutanoyl-CoA(4-) <=> crotonoyl-CoA(4-) + water  (cytosol)
   Genes: OOMANIEK_04294 or OOMANIEK_00425
   Rhea 26558

24. 3-hydroxyacyl-CoA dehydrogenase (3-oxooctanoyl-CoA) (HACD3), EC 1.1.1.211, 1.1.1.35
   3-oxooctanoyl-CoA(4-) + hydron + NADH(2-) <=> (S)-3-hydroxyoctanoyl-CoA(4-) + NAD(1-)  (cytosol)
   Genes: OOMANIEK_00425 or OOMANIEK_04294
   Rhea 31195

25. 3-hydroxyacyl-CoA dehydratase (3-hydroxyoctanoyl-CoA) (ECOAH3), EC 4.2.1.17, 4.2.1.74
   (S)-3-hydroxyoctanoyl-CoA(4-) <=> water + trans-oct-2-enoyl-CoA(4-)  (cytosol)
   Genes: OOMANIEK_04294 or OOMANIEK_00425
   Rhea 31199

26. 3-hydroxyacyl-CoA dehydrogenase (3-oxooctadecanoyl-CoA), peroxisomal (HACD8), EC 1.1.1.35
   3-oxooctadecanoyl-CoA(4-) + hydron + NADH(2-) <=> (3S)-3-hydroxyoctadecanoyl-CoA(4-) + NAD(1-)  (cytosol)
   Genes: OOMANIEK_00425 or OOMANIEK_04294
   Rhea 78739

27. 3-hydroxyacyl-CoA dehydratase (3-hydroxyoctadecanoyl-CoA) (ECOAH8), EC 4.2.1.134, 4.2.1.17
   (3S)-3-hydroxyoctadecanoyl-CoA(4-) <=> water + trans-2-octadecenoyl-CoA(4-)  (cytosol)
   Genes: OOMANIEK_04294 or OOMANIEK_00425
   Rhea 78603

28. 3-cis-2-trans-enoyl-CoA isomerase (CTECOAI8), EC 5.3.3.8
   oleoyl-CoA(4-) <=> trans-2-octadecenoyl-CoA(4-)  (cytosol)
   Genes: OOMANIEK_00425

29. Malonyl-CoA-ACP transacylase (__Ecoli_panGEMs__MCOATA)
   Acyl carrier protein + malonyl-CoA(5-) <=> Malonyl-[acyl-carrier protein] + coenzyme A(4-)  (cytosol)
   Genes: OOMANIEK_02644 and OOMANIEK_02642

30. Beta-ketoacyl-ACP synthase (__Ecoli_panGEMs__KAS14)
   Acetyl-ACP + Malonyl-[acyl-carrier protein] + hydron => Acyl carrier protein + Acetoacetyl-ACP + carbon dioxide  (cytosol)
   Genes: OOMANIEK_04277 or OOMANIEK_02645

31. Acetyl-CoA ACP transacylase (__Ecoli_panGEMs__ACOATA)
   Acyl carrier protein + acetyl-CoA(4-) <=> Acetyl-ACP + coenzyme A(4-)  (cytosol)
   Genes: OOMANIEK_02644 and OOMANIEK_02641

32. acetyl-CoA C-acyltransferase (tetradecanoyl-CoA) (r) (ACACT12)
   acetyl-CoA(4-) + myristoyl-CoA(4-) <=> 3-oxopalmitoyl-CoA(4-) + coenzyme A(4-)  (cytosol)
   Genes: OOMANIEK_04295 or OOMANIEK_00426
   Rhea 18161

33. acetyl-CoA C-acyltransferase (hexanoyl-CoA) (r) (ACACT3r), EC 2.3.1.9
   acetyl-CoA(4-) + hexanoyl-CoA(4-) <=> 3-oxooctanoyl-CoA(4-) + coenzyme A(4-)  (cytosol)
   Genes: OOMANIEK_04295 or OOMANIEK_00426
   Rhea 31203

34. acetyl-CoA C-acyltransferase (octanoyl-CoA) (r) (ACACT4r), EC 2.3.1.16, 2.3.1.9
   acetyl-CoA(4-) + octanoyl-CoA(4-) <=> 3-oxodecanoyl-CoA(4-) + coenzyme A(4-)  (cytosol)
   Genes: OOMANIEK_04295 or OOMANIEK_00426
   Rhea 31087

35. acetyl-CoA C-acyltransferase (decanoyl-CoA) (r) (ACACT5r), EC 2.3.1.9
   acetyl-CoA(4-) + decanoyl-CoA(4-) <=> 3-oxolauroyl-CoA(4-) + coenzyme A(4-)  (cytosol)
   Genes: OOMANIEK_00426 or OOMANIEK_04295
   Rhea 31183

36. acetyl-CoA C-acyltransferase (dodecanoyl-CoA) (r) (ACACT9)
   acetyl-CoA(4-) + lauroyl-CoA(4-) <=> 3-oxotetradecanoyl-CoA(4-) + coenzyme A(4-)  (cytosol)
   Genes: OOMANIEK_04295 or OOMANIEK_00426
   Rhea 31091

37. acetyl-CoA C-acetyltransferase (ACACT1r), EC 2.3.1.9
   2 acetyl-CoA(4-) <=> acetoacetyl-CoA(4-) + coenzyme A(4-)  (cytosol)
   Genes: OOMANIEK_04295 or OOMANIEK_00426
   Rhea 21036

38. acetyl-CoA acyltransferase (hexadecanoyl-CoA), (r) (ACACT8r)
   3-oxooctadecanoyl-CoA(4-) + coenzyme A(4-) <=> acetyl-CoA(4-) + palmitoyl-CoA(4-)  (cytosol)
   Genes: OOMANIEK_04295 or OOMANIEK_00426
   Rhea 35279

39. acetyl-CoA carboxylase (ACCOAC), EC 6.4.1.2
   acetyl-CoA(4-) + ATP(4-) + hydrogencarbonate => ADP(3-) + hydron + malonyl-CoA(5-) + hydrogenphosphate  (cytosol)
   Genes: OOMANIEK_04270 and OOMANIEK_00012 and OOMANIEK_00013 and OOMANIEK_01500
   Rhea 11308

40. Malonyl-ACP decarboxylase (__Ecoli_panGEMs__MACPD)
   Malonyl-[acyl-carrier protein] + hydron => Acetyl-ACP + carbon dioxide  (cytosol)
   Genes: OOMANIEK_04277

41. Beta-ketoacyl-ACP synthase (2) (__Ecoli_panGEMs__KAS15)
   Malonyl-[acyl-carrier protein] + acetyl-CoA(4-) + hydron => Acetoacetyl-ACP + carbon dioxide + coenzyme A(4-)  (cytosol)
   Genes: OOMANIEK_02641

42. acetyl-CoA:oxalate CoA-transferase (ACOXT)
   acetyl-CoA(4-) + oxalate(2-) <=> acetate + oxalyl-CoA(5-)  (cytosol)
   Genes: OOMANIEK_04418
   Rhea 37883

43. Acyl-CoA dehydrogenase (butanoyl-CoA) (__Ecoli_panGEMs__ACOAD1fr:2)
   Flavin adenine dinucleotide oxidized + butyryl-CoA(4-) => crotonoyl-CoA(4-) + FADH2(2-)  (cytosol)
   Genes: OOMANIEK_01564